One subsystem of Path2Models BMID000000140936, a genome-scale metabolic model of Leptospira borgpetersenii serovar Hardjo-bovis (strain L550): 1 reaction and 1 gene.
The model assigns no subsystems; reactions are grouped by the KEGG pathway of their KEGG reaction, so a group may be only a fragment of its pathway. Arrows are two-way because the pipeline did not curate directions.

1. (1S,2R)-1-C-(indol-3-yl)glycerol 3-phosphate D-glyceraldehyde-3-phosphate-lyase, EC 4.1.2.8, 4.2.1.20
   indole + D-glyceraldehyde 3-phosphate <-> (1S,2R)-1-C-(indol-3-yl)glycerol 3-phosphate(2-)  (intracellular)
   Genes: LBL_0929
   KEGG R02340

Subsystem: Benzoxazinoid biosynthesis